BOFsensitivity_PA (jdtibochab/sensitivityAnalysis): Riboflavin metabolism
Organism: an organism or community that the file does not name
14 reactions and 10 genes.

- 5,6-Dimethylbenzimidazole + H2O + Ammonium + Nicotinate D-ribonucleotide + 3 O2 <=> 3 Formate + 5 H+ + Phosphate + Riboflavin in the cytosol. dimethylbenzimidazole-riboflavin conversion, no gene assigned.
- ATP + Riboflavin => ADP + FMN + H+ in the cytosol. ATP:riboflavin 5'-phosphotransferase (EC 2.7.1.26, 2.7.7.2), encoded by maker_Scaffold_1118-augustus-gene-0.18.
- ATP + FMN + 2 H+ => FAD + Diphosphate in the cytosol. ATP:FMN adenylyltransferase (EC 2.7.1.26, 2.7.7.2), encoded by maker_Scaffold_374-augustus-gene-0.166.
- FMN + H2O => Phosphate + Riboflavin in the cytosol. riboflavin-5-phosphate phosphohydrolase (acid optimum) (EC 3.1.3.2), encoded by maker_Scaffold_354-augustus-gene-0.71.
- FAD + H2O <=> AMP + FMN + 3 H+ in the cytosol. FAD diphosphatase (EC 3.6.1.18), encoded by maker_Scaffold_44-augustus-gene-0.186.
- GTP + 3 H2O => 2,5-Diamino-6-hydroxy-4-(5'-phosphoribosylamino)-pyrimidine + Formate + 2 H+ + Diphosphate in the chloroplast. GTP 7,8-8,9-dihydrolase (diphosphate-forming) (EC 3.5.4.25), encoded by (maker_Scaffold_779-snap-gene-0.84) or (genemark_Scaffold_98-abinit-gene-0.37).
- 2,5-Diamino-6-hydroxy-4-(5'-phosphoribosylamino)-pyrimidine + H2O => 5-Amino-6-(5'-phosphoribosylamino)uracil + Ammonium in the chloroplast. 2,5-Diamino-6-hydroxy-4-(5-phosphoribosylamino)-pyrimidine 2-aminohydrolase (EC 3.5.4.26), encoded by (snap_masked_Scaffold_118-abinit-gene-0.57) or (genemark_Scaffold_440-abinit-gene-0.3).
- 5-Amino-6-(5'-phosphoribosylamino)uracil + H+ + NADPH => 5-Amino-6-(5'-phosphoribitylamino)uracil + NADP+ in the chloroplast. 5-amino-6-(5-phosphoribitylamino)uracil:NADP+ 1'-oxidoreductase (EC 1.1.1.193, 3.5.4.26), encoded by (snap_masked_Scaffold_118-abinit-gene-0.57) or (genemark_Scaffold_440-abinit-gene-0.3).
- 5-Amino-6-(5'-phosphoribitylamino)uracil + H2O => 4-(1-D-Ribitylamino)-5-aminouracil + Phosphate in the chloroplast. 5-Amino-6-(1-D-ribitylamino)uracil synthase (EC 3.1.3.-), no gene assigned.
- 4-(1-D-Ribitylamino)-5-aminouracil + 3,4-dihydroxy-2-butanone 4-phosphate => 6,7-Dimethyl-8-(1-D-ribityl)lumazine + H+ + 2 H2O + Phosphate in the chloroplast. 6,7-Dimethyl-8-(1-D-ribityl)lumazine:6,7-dimethyl-8-(1-D-ribityl) lumazine 2,3-butanediyltransferase (EC 2.5.1.-), encoded by maker_Scaffold_1773-augustus-gene-0.23.
- 2 6,7-Dimethyl-8-(1-D-ribityl)lumazine + H+ => 4-(1-D-Ribitylamino)-5-aminouracil + Riboflavin in the chloroplast. riboflavin synthase (EC 2.5.1.9), encoded by genemark_Scaffold_1945-abinit-gene-0.3.
- 5,6-Dimethylbenzimidazole + Nicotinate D-ribonucleotide => N1-(5-Phospho-alpha-D-ribosyl)-5,6-dimethylbenzimidazole + H+ + Nicotinate in the cytosol. nicotinate-nucleotide---dimethylbenzimidazole phosphoribosyltransferase (EC 2.4.2.21), no gene assigned.
- N1-(5-Phospho-alpha-D-ribosyl)-5,6-dimethylbenzimidazole + H2O => Phosphate + N1-(alpha-D-ribosyl)-5,6-dimethylbenzimidazole in the cytosol. alpha-ribazole synthase (EC 3.1.3.-), no gene assigned.
- alpha-D-Ribose 5-phosphate => 3,4-dihydroxy-2-butanone 4-phosphate + Formate + H+ in the chloroplast. D-ribulose 5-phosphate formate-lyase (EC 4.1.99.12), encoded by maker_Scaffold_779-snap-gene-0.84.

Genes: maker_Scaffold_374-augustus-gene-0.166, maker_Scaffold_1118-augustus-gene-0.18, snap_masked_Scaffold_118-abinit-gene-0.57, genemark_Scaffold_440-abinit-gene-0.3, maker_Scaffold_1773-augustus-gene-0.23, maker_Scaffold_779-snap-gene-0.84, genemark_Scaffold_98-abinit-gene-0.37, maker_Scaffold_354-augustus-gene-0.71, genemark_Scaffold_1945-abinit-gene-0.3, maker_Scaffold_44-augustus-gene-0.186